A KEGG organism pathway
Organism: Streptomyces qaidamensis (Prokaryotes > Bacteria > Actinomycetota > Streptomyces)
Derived from the reference map by orthology, which does not show that the pathway is active here.

Reaction sequence 1:
Step 1: D-Fructose 6-phosphate => D-Glucosamine 6-phosphate. L-Glutamine + D-Fructose 6-phosphate <=> L-Glutamate + D-Glucosamine 6-phosphate (R00768, EC 2.6.1.16). Catalysed by glutamine---fructose-6-phosphate transaminase (isomerizing): A4E84_14700, A4E84_24455, A4E84_26890.
Step 2: D-Glucosamine 6-phosphate => alpha-D-Glucosamine 1-phosphate. alpha-D-Glucosamine 1-phosphate <=> D-Glucosamine 6-phosphate (R02060, EC 5.4.2.10). Catalysed by phosphoglucosamine mutase: A4E84_24430.
Step 3: alpha-D-Glucosamine 1-phosphate => N-Acetyl-alpha-D-glucosamine 1-phosphate. Acetyl-CoA + alpha-D-Glucosamine 1-phosphate <=> CoA + N-Acetyl-alpha-D-glucosamine 1-phosphate (R05332, EC 2.3.1.157). Catalysed by bifunctional UDP-N-acetylglucosamine pyrophosphorylase / glucosamine-1-phosphate N-acetyltransferase: glmU (A4E84_16420).
Step 4: N-Acetyl-alpha-D-glucosamine 1-phosphate => UDP-N-acetyl-alpha-D-glucosamine. UTP + N-Acetyl-alpha-D-glucosamine 1-phosphate <=> Diphosphate + UDP-N-acetyl-alpha-D-glucosamine (R00416, EC 2.7.7.23). Catalysed by bifunctional UDP-N-acetylglucosamine pyrophosphorylase / glucosamine-1-phosphate N-acetyltransferase: glmU.
Step 5: UDP-N-acetyl-alpha-D-glucosamine => UDP-N-acetyl-3-(1-carboxyvinyl)-D-glucosamine. Phosphoenolpyruvate + UDP-N-acetyl-alpha-D-glucosamine <=> UDP-N-acetyl-3-(1-carboxyvinyl)-D-glucosamine + Orthophosphate (R00660, EC 2.5.1.7). Catalysed by UDP-N-acetylglucosamine 1-carboxyvinyltransferase: A4E84_15510, A4E84_30700.
Step 6: UDP-N-acetyl-3-(1-carboxyvinyl)-D-glucosamine => UDP-N-acetylmuramate. UDP-N-acetylmuramate + NAD+ <=> UDP-N-acetyl-3-(1-carboxyvinyl)-D-glucosamine + NADH + H+ (R03191, EC 1.3.1.98). Catalysed by UDP-N-acetylmuramate dehydrogenase: A4E84_24085. Alternatively: UDP-N-acetylmuramate + NADP+ <=> UDP-N-acetyl-3-(1-carboxyvinyl)-D-glucosamine + NADPH + H+ (R03192, EC 1.3.1.98). Catalysed by UDP-N-acetylmuramate dehydrogenase: A4E84_24085.

Reaction sequence 2:
Step 1: alpha-D-Glucose => alpha-D-Glucose 6-phosphate. ATP + alpha-D-Glucose <=> ADP + alpha-D-Glucose 6-phosphate (R01786, EC 2.7.1.2). Catalysed by glucokinase: A4E84_05025, A4E84_10975, A4E84_18080, A4E84_32435. Alternatively: Polyphosphate + alpha-D-Glucose <=> Polyphosphate + alpha-D-Glucose 6-phosphate (R02189, EC 2.7.1.63). Catalysed by polyphosphate glucokinase: A4E84_26050.
Step 2: alpha-D-Glucose 6-phosphate => D-Glucose 1-phosphate. D-Glucose 1-phosphate <=> alpha-D-Glucose 6-phosphate (R00959, EC 5.4.2.2). Catalysed by phosphoglucomutase: A4E84_01600.
Step 3: D-Glucose 1-phosphate => UDP-glucose. UTP + D-Glucose 1-phosphate <=> Diphosphate + UDP-glucose (R00289, EC 2.7.7.9). Catalysed by UTP--glucose-1-phosphate uridylyltransferase: A4E84_16750.

Reaction sequence 3:
Step 1: D-Glucose 1-phosphate => dTDP-glucose. dTTP + D-Glucose 1-phosphate <=> Diphosphate + dTDP-glucose (R02328, EC 2.7.7.24). Catalysed by glucose-1-phosphate thymidylyltransferase: A4E84_37905.
Step 2: dTDP-glucose => dTDP-4-oxo-6-deoxy-D-glucose. dTDP-glucose <=> dTDP-4-oxo-6-deoxy-D-glucose + H2O (R06513, EC 4.2.1.46). Catalysed by dTDP-glucose 4,6-dehydratase: A4E84_01880, A4E84_37910.
Step 3: dTDP-4-oxo-6-deoxy-D-glucose <=> dTDP-4-dehydro-beta-L-rhamnose (R06514, EC 5.1.3.13). Catalysed by dTDP-4-dehydrorhamnose 3,5-epimerase: A4E84_37925.
Step 4: dTDP-4-dehydro-beta-L-rhamnose => dTDP-L-rhamnose. dTDP-L-rhamnose + NADP+ <=> dTDP-4-dehydro-beta-L-rhamnose + NADPH + H+ (R02777, EC 1.1.1.133). Catalysed by dTDP-4-dehydrorhamnose reductase: A4E84_37915.

Reaction sequence 4:
Step 1: D-Fructose 6-phosphate <=> D-Mannose 6-phosphate. D-Mannose 6-phosphate <=> D-Fructose 6-phosphate (R00772, EC 5.3.1.8). Catalysed by mannose-6-phosphate isomerase: A4E84_15900, A4E84_30685.
Step 2: D-Mannose 6-phosphate <=> D-Mannose 1-phosphate (R01818, EC 5.4.2.8). Catalysed by phosphomannomutase: manB (A4E84_15910), A4E84_25395; mannose-1-phosphate guanylyltransferase / phosphomannomutase: A4E84_06795.
Step 3: D-Mannose 1-phosphate => GDP-mannose. GTP + D-Mannose 1-phosphate <=> Diphosphate + GDP-mannose (R00885, EC 2.7.7.13). Catalysed by mannose-1-phosphate guanylyltransferase: A4E84_15965; mannose-1-phosphate guanylyltransferase / phosphomannomutase: A4E84_06795.

Reaction sequence 5:
Step 1: alpha-D-Galactose => alpha-D-Galactose 1-phosphate. ATP + alpha-D-Galactose <=> ADP + alpha-D-Galactose 1-phosphate (R01092, EC 2.7.1.6). Catalysed by galactokinase: A4E84_16495.
Step 2: alpha-D-Galactose 1-phosphate => UDP-alpha-D-galactose. UDP-glucose + alpha-D-Galactose 1-phosphate <=> D-Glucose 1-phosphate + UDP-alpha-D-galactose (R00955, EC 2.7.7.12). Catalysed by UDPglucose--hexose-1-phosphate uridylyltransferase: A4E84_16505.

Reaction sequence 6 (genes listed for only part of it):
Step 1: Sedoheptulose 7-phosphate <=> D-glycero-beta-D-manno-Heptose 7-phosphate (R05645, EC 5.3.1.28). Catalysed by D-sedoheptulose 7-phosphate isomerase: A4E84_01845.
Step 2: D-glycero-beta-D-manno-Heptose 7-phosphate => D-glycero-beta-D-manno-Heptose 1,7-bisphosphate. ATP + D-glycero-beta-D-manno-Heptose 7-phosphate <=> ADP + D-glycero-beta-D-manno-Heptose 1,7-bisphosphate (R05646, EC 2.7.1.167). Catalysed by D-beta-D-heptose 7-phosphate kinase / D-beta-D-heptose 1-phosphate adenosyltransferase: A4E84_01840.
Step 3: D-glycero-beta-D-manno-Heptose 1,7-bisphosphate => D-glycero-beta-D-manno-Heptose 1-phosphate. D-glycero-beta-D-manno-Heptose 1,7-bisphosphate + H2O <=> D-glycero-beta-D-manno-Heptose 1-phosphate + Orthophosphate (R05647, EC 3.1.3.82). Catalysed by D-glycero-D-manno-heptose 1,7-bisphosphate phosphatase: A4E84_31820.
Step 4: D-glycero-beta-D-manno-Heptose 1-phosphate => ADP-D-glycero-beta-D-manno-heptose. ATP + D-glycero-beta-D-manno-Heptose 1-phosphate <=> Diphosphate + ADP-D-glycero-beta-D-manno-heptose (R05644, EC 2.7.7.70). Catalysed by D-beta-D-heptose 7-phosphate kinase / D-beta-D-heptose 1-phosphate adenosyltransferase: A4E84_01840.
Step 5: ADP-D-glycero-beta-D-manno-heptose => ADP-L-glycero-beta-D-manno-heptose. Reaction R05176. No gene is listed for this step.

Reaction sequence 7 (genes listed for only part of it):
Step 1: Sedoheptulose 7-phosphate <=> D-glycero-alpha-D-manno-Heptose 7-phosphate (R09769, EC 5.3.1.28). Catalysed by D-sedoheptulose 7-phosphate isomerase: A4E84_01845.
Step 2: D-glycero-alpha-D-manno-Heptose 7-phosphate => D-glycero-alpha-D-manno-Heptose 1,7-bisphosphate. Reaction R09770. No gene is listed for this step.
Step 3: D-glycero-alpha-D-manno-Heptose 1,7-bisphosphate => D-glycero-alpha-D-manno-Heptose 1-phosphate. D-glycero-alpha-D-manno-Heptose 1,7-bisphosphate + H2O <=> D-glycero-alpha-D-manno-Heptose 1-phosphate + Orthophosphate (R09771, EC 3.1.3.83). Catalysed by D-glycero-D-manno-heptose 1,7-bisphosphate phosphatase: A4E84_31820.
Step 4: D-glycero-alpha-D-manno-Heptose 1-phosphate => GDP-D-glycero-alpha-D-manno-heptose. Reaction R09772. No gene is listed for this step.

Further reactions:
  N-Acetyl-D-mannosamine 6-phosphate => N-Acetylneuraminate 9-phosphate. N-Acetylneuraminate 9-phosphate + Orthophosphate <=> N-Acetyl-D-mannosamine 6-phosphate + Phosphoenolpyruvate + H2O (R04435, EC 2.5.1.56). Catalysed by N-acetylneuraminate synthase: A4E84_25245.
  UDP-N-acetyl-alpha-D-glucosamine => UDP-N-acetyl-2-amino-2-deoxy-D-glucuronate. UDP-N-acetyl-alpha-D-glucosamine + 2 NAD+ + H2O <=> UDP-N-acetyl-2-amino-2-deoxy-D-glucuronate + 2 NADH + 2 H+ (R00421, EC 1.1.1.136). Catalysed by UDP-N-acetyl-D-glucosamine dehydrogenase: A4E84_04380, A4E84_24630, A4E84_30855.
  N-Acetyl-D-mannosamine => N-Acetylneuraminate. N-Acetylneuraminate + Orthophosphate <=> N-Acetyl-D-mannosamine + Phosphoenolpyruvate + H2O (R01804, EC 2.5.1.56). Catalysed by N-acetylneuraminate synthase: A4E84_25245.
  UDP-glucose => UDP-glucuronate. UDP-glucose + H2O + 2 NAD+ <=> UDP-glucuronate + 2 NADH + 2 H+ (R00286, EC 1.1.1.22). Catalysed by UDPglucose 6-dehydrogenase: A4E84_16035.
  UDP-glucose <=> UDP-alpha-D-galactose (R00291, EC 5.1.3.2). Catalysed by UDP-glucose 4-epimerase: A4E84_15725, A4E84_16500, A4E84_23040, A4E84_34710, A4E84_35115.
  D-Glucose 1-phosphate => ADP-glucose. ATP + D-Glucose 1-phosphate <=> Diphosphate + ADP-glucose (R00948, EC 2.7.7.27). Catalysed by glucose-1-phosphate adenylyltransferase: A4E84_35570.
  dTDP-6-deoxy-beta-L-talose <=> dTDP-L-rhamnose (R10279, EC 5.1.3.25). Catalysed by dTDP-L-rhamnose 4-epimerase: A4E84_31965.
  alpha-D-Glucose 6-phosphate <=> D-Fructose 6-phosphate (R13199, EC 5.3.1.9). Catalysed by glucose-6-phosphate isomerase: A4E84_09890, A4E84_34085.
  D-Fructose => D-Fructose 6-phosphate. ATP + D-Fructose <=> ADP + D-Fructose 6-phosphate (R00760, EC 2.7.1.4). Catalysed by fructokinase: A4E84_09960, A4E84_30280.

The pathway described above: Biosynthesis of nucleotide sugars - Streptomyces qaidamensis
KEGG pathway stsi01250
Class: Pathway map

Modules complete in this genome:
  UDP-Glc biosynthesis, Glc => UDP-Glc (M00549)
  UDP-Gal biosynthesis, Gal => UDP-Gal (M00554)
  dTDP-L-Rha biosynthesis, Glc-1P => dTDP-L-Rha (M00793)
  UDP-GlcNAc biosynthesis, prokaryotes, Fru-6P => UDP-GlcNAc (M00909)
  UDP-MurNAc biosynthesis, Fru-6P => UDP-MurNAc (M00995)
  GDP-Man biosynthesis, Fru-6P => GDP-Man (M01000)
